One subsystem of 1496.17319.PATRIC.KEGGprot.bhi (csbl/cdifficile_diet_interactions), a genome-scale metabolic model of an organism or community that the file does not name: 8 reactions and 16 genes.
The model file names no subsystems; reactions are grouped by the subsystem or pathway that their identifiers have in BiGG, VMH, KEGG or MetaCyc, so a group may be only a fragment of its pathway.
Identifiers like cdf:CD630_30000 are KEGG genes, often of other species, which seem to stand in for this genome's matching genes.

1. 2-Dehydro-3-Deoxy-D-Pentonate Glycolaldehyde-Lyase (Pyruvate-Forming), EC 4.1.2.28
   2-Dehydro-3-deoxy-D-xylonate <=> Pyruvate + Glycolaldehyde  (cytosol)
   Genes: cdf:CD630_30000 or lrs:PX52LOC_00995

2. D-xylose aldose-ketose-isomerase, EC 5.3.1.5
   alpha-D-Xylose <=> D-Lyxulose  (cytosol)
   Genes: cdf:CD630_30640

3. Xylulokinase, EC 2.7.1.17
   ATP + D-Lyxulose <=> ADP + H+ + D-Xylulose5-phosphate  (cytosol)
   Genes: cdf:CD630_30650

4. L-ribulose-5-phosphate 4-epimerase, EC 5.1.3.4
   L-ribulose-5-phosphate <=> D-Xylulose5-phosphate  (cytosol)
   Genes: cdf:CD630_22780

5. 2,3-cis-polyol(DPN) dehydrogenase (C3-5), EC 1.1.1.9
   Xylitol + NAD <=> NADH + H+ + D-Lyxulose  (cytosol)
   Genes: cdc:CD196_2134 or cdf:CD630_23240 or cdf:CD630_04900 or cdf:CD630_23230

6. D-Altronate Hydro-Lyase (2-Dehydro-3-Deoxy-D-Gluconate-Forming), EC 4.2.1.7
   D-Altronate => 2-keto-3-deoxygluconate + H2O  (cytosol)
   Genes: cdf:CD630_28720 or cdf:CD630_28710 or cdf:CD630_30020 or cdf:CD630_30030

7. GALU, EC 2.7.7.9
   UTP + Glucose-1-phosphate <=> PPi + UDP-glucose  (cytosol)
   Genes: cdf:CD630_27150 or cdf:CD630_34880

8. 2,5-dioxopentanoate:NADP+ 5-oxidoreductase, EC 1.2.1.26, 1.2.1.3
   2,5-Dioxopentanoate + H2O + NADP <=> NADPH + 2-Oxoglutarate + 2 H+  (cytosol)
   Genes: cdf:CD630_22060

Subsystem: Pentose and glucuronate interconversions